One subsystem of Generated by homology with MetaCyc database (JunGeng/Microbiota-D3), a genome-scale metabolic model of Odoribacter splanchnicus DSM 20712: 4 reactions and 4 genes.

1. formate--tetrahydrofolate ligase;formate:tetrahydrofolate ligase;formyltetrahydrofolate synthetase;formate:tetrahydropteroylpolyglutamate ligase;formate-tetrahydrofolate ligase, EC 6.3.4.3
   ATP + formate + H4PteGlun <-> ADP + FORMYL-THF-GLU-N + phosphate  (system)
   Genes: CKW01_RS03770 [WP_013611077.1]

2. methenyl tetrahydrofolate cyclohydrolase;methenyltetrahydrofolate cyclohydrolase;5,10-methenyltetrahydrofolate 5-hydrolase (decyclizing);5,10-methenyl-tetrahydropteroyl-[gamma-Glu] 5-hydrolase (decyclizing), EC 3.5.4.9
   5-10-METHENYL-THF-GLU-N + H2O <-> FORMYL-THF-GLU-N + H+  (system)
   Genes: ftcD [WP_013611054.1] or WP_041557033.1

3. NADP-dependent formate dehydrogenase, EC 1.17.1.10
   formate + NADP+ <-> CO2 + NADPH  (system)
   Genes: CKW01_RS06675 [WP_013611585.1]

4. NADP-dependent methylene tetrahydrofolate dehydrogenase;NADP+-dependent methylenetetrahydrofolate dehydrogenase;NADP-dependent methylenetetrahydrofolate dehydrogenase;5,10-methylenetetrahydrofolate:NADP+ oxidoreductase, EC 1.5.1.5
   (-)CH2H4folate + NADP+ <-> 5-10-METHENYL-THF-GLU-N + NADPH  (system)
   Genes: WP_041557033.1

Genes: CKW01_RS03770, CKW01_RS06675, WP_041557033.1, ftcD

Subsystem: reductive acetyl coenzyme A pathway I (homoacetogenic bacteria)